A KEGG organism pathway
Organism: Pseudoalteromonas sp. NC201 (Prokaryotes > Bacteria > other Gammaproteobacteria > Pseudoalteromonas)
The steps and any description are KEGG's general ones. This genome's genes are matched to them by orthology.

Reactions:
  Succinate semialdehyde => Succinate. Succinate semialdehyde + NAD+ + H2O <=> Succinate + NADH + H+ (R00713, EC 1.2.1.16). Catalysed by succinate-semialdehyde dehydrogenase / glutarate-semialdehyde dehydrogenase: sad (PNC201_08835), gabD (PNC201_15135).
  Succinate semialdehyde => Succinate. Succinate semialdehyde + NADP+ + H2O <=> Succinate + NADPH + H+ (R00714, EC 1.2.1.16, 1.2.1.79). Catalysed by succinate-semialdehyde dehydrogenase / glutarate-semialdehyde dehydrogenase: sad, gabD.
  L-Glutamate <=> Ammonia + 2-Oxoglutarate. L-Glutamate + NAD+ + H2O <=> 2-Oxoglutarate + Ammonia + NADH + H+ (R00243, EC 1.4.1.2). Catalysed by glutamate dehydrogenase: gdhB (PNC201_07895).
  L-Glutamate <=> Ammonia + 2-Oxoglutarate. L-Glutamate + NADP+ + H2O <=> 2-Oxoglutarate + Ammonia + NADPH + H+ (R00248, EC 1.4.1.13, 1.4.1.4). Catalysed by glutamate dehydrogenase (NADP+): rocG (PNC201_06595); glutamate synthase (NADPH) large chain: gltB1 (PNC201_06365); glutamate synthase (NADPH) small chain: gltD (PNC201_06370).
  L-Glutamine + 2-Oxoglutarate => L-Glutamate. 2 L-Glutamate + NADP+ <=> L-Glutamine + 2-Oxoglutarate + NADPH + H+ (R00114, EC 1.4.1.13). Catalysed by glutamate synthase (NADPH) large chain: gltB1; glutamate synthase (NADPH) small chain: gltD.
  L-Glutamate => L-Glutamine. ATP + L-Glutamate + Ammonia <=> ADP + Orthophosphate + L-Glutamine (R00253, EC 6.3.1.2). Catalysed by glutamine synthetase: glnA (PNC201_00695).
  L-Glutamine => Ammonia + L-Glutamate. L-Glutamine + H2O <=> L-Glutamate + Ammonia (R00256, EC 3.5.1.2, 6.3.5.5). Catalysed by glutaminase: glsA2 (PNC201_14570); carbamoyl-phosphate synthase large subunit: carB (PNC201_06940); carbamoyl-phosphate synthase small subunit: carA1 (PNC201_06935).
  L-Glutamine => Carbamoyl phosphate. 2 ATP + L-Glutamine + HCO3- + H2O <=> 2 ADP + Orthophosphate + L-Glutamate + Carbamoyl phosphate (R00575, EC 6.3.5.5). Catalysed by carbamoyl-phosphate synthase large subunit: carB; carbamoyl-phosphate synthase small subunit: carA1.
  2-Oxoglutaramate => 2-Oxoglutarate. 2-Oxoglutaramate + H2O <=> 2-Oxoglutarate + Ammonia (R00269, EC 3.5.1.3). Catalysed by omega-amidase: PNC201_16965.
  L-Glutamine => D-Glucosamine 6-phosphate. L-Glutamine + D-Fructose 6-phosphate <=> L-Glutamate + D-Glucosamine 6-phosphate (R00768, EC 2.6.1.16). Catalysed by glutamine---fructose-6-phosphate transaminase (isomerizing): glmS (PNC201_17485).
  L-Glutamine => 5-Phosphoribosylamine. 5-Phosphoribosylamine + Diphosphate + L-Glutamate <=> L-Glutamine + 5-Phospho-alpha-D-ribose 1-diphosphate + H2O (R01072, EC 2.4.2.14). Catalysed by amidophosphoribosyltransferase: purF (PNC201_05530).
  (S)-1-Pyrroline-5-carboxylate <=> L-Glutamate. (S)-1-Pyrroline-5-carboxylate + NAD+ + 2 H2O <=> L-Glutamate + NADH + H+ (R00707, EC 1.2.1.88). Catalysed by RHH-type transcriptional regulator, proline utilization regulon repressor / proline dehydrogenase / delta 1-pyrroline-5-carboxylate dehydrogenase: putA (PNC201_13120).
  (S)-1-Pyrroline-5-carboxylate <=> L-Glutamate. (S)-1-Pyrroline-5-carboxylate + NADP+ + 2 H2O <=> L-Glutamate + NADPH + H+ (R00708, EC 1.2.1.88). Catalysed by RHH-type transcriptional regulator, proline utilization regulon repressor / proline dehydrogenase / delta 1-pyrroline-5-carboxylate dehydrogenase: putA.
  L-Alanine <=> Pyruvate. L-Alanine + 2-Oxoglutarate <=> Pyruvate + L-Glutamate (R00258, EC 2.6.1.2). Catalysed by alanine-synthesizing transaminase: alaA (PNC201_07650).
  Pyruvate => L-Alanine. L-Alanine + NAD+ + H2O <=> Pyruvate + Ammonia + NADH + H+ (R00396, EC 1.4.1.1). Catalysed by alanine dehydrogenase: ald (PNC201_08450).
  2-Oxosuccinamate => Oxaloacetate. 2-Oxosuccinamate + H2O <=> Oxaloacetate + Ammonia (R00348, EC 3.5.1.3). Catalysed by omega-amidase: PNC201_16965.
  L-Aspartate <=> Oxaloacetate. L-Aspartate + 2-Oxoglutarate <=> Oxaloacetate + L-Glutamate (R00355, EC 2.6.1.1). Catalysed by aspartate aminotransferase: aspC2 (PNC201_21905); aspartate aminotransferase: aspC1 (PNC201_11680).
  L-Aspartate => Oxaloacetate. L-Aspartate + H2O + Oxygen <=> Oxaloacetate + Ammonia + Hydrogen peroxide (R00357, EC 1.4.3.16). Catalysed by L-aspartate oxidase: nadB (PNC201_11350).
  L-Aspartate => L-Asparagine. ATP + L-Aspartate + Ammonia <=> AMP + Diphosphate + L-Asparagine (R00483, EC 6.3.1.1). Catalysed by aspartate--ammonia ligase: asnA (PNC201_02205).
  L-Asparagine => L-Aspartate. L-Asparagine + H2O <=> L-Aspartate + Ammonia (R00485, EC 3.5.1.1). Catalysed by L-asparaginase: ansA (PNC201_09145); L-asparaginase / beta-aspartyl-peptidase: iaaA (PNC201_06705).
  L-Aspartate <=> L-Asparagine. ATP + L-Aspartate + L-Glutamine + H2O <=> AMP + Diphosphate + L-Asparagine + L-Glutamate (R00578, EC 6.3.5.4). Catalysed by asparagine synthase (glutamine-hydrolysing): asnB1 (PNC201_09415), asnB2 (PNC201_17350).
  L-Aspartate => N6-(1,2-Dicarboxyethyl)-AMP. GTP + IMP + L-Aspartate <=> GDP + Orthophosphate + N6-(1,2-Dicarboxyethyl)-AMP (R01135, EC 6.3.4.4). Catalysed by adenylosuccinate synthase: purA (PNC201_15250).
  N6-(1,2-Dicarboxyethyl)-AMP => Fumarate. N6-(1,2-Dicarboxyethyl)-AMP <=> Fumarate + AMP (R01083, EC 4.3.2.2). Catalysed by adenylosuccinate lyase: purB (PNC201_09480).
  L-Aspartate => N-Carbamoyl-L-aspartate. Carbamoyl phosphate + L-Aspartate <=> Orthophosphate + N-Carbamoyl-L-aspartate (R01397, EC 2.1.3.2). Catalysed by aspartate carbamoyltransferase catalytic subunit: pyrB1 (PNC201_13635), pyrB2 (PNC201_17355).
  L-Aspartate => N-(L-Arginino)succinate. ATP + L-Citrulline + L-Aspartate <=> AMP + Diphosphate + N-(L-Arginino)succinate (R01954, EC 6.3.4.5). Catalysed by argininosuccinate synthase: argG (PNC201_15710).
  N-(L-Arginino)succinate => Fumarate. N-(L-Arginino)succinate <=> Fumarate + L-Arginine (R01086, EC 4.3.2.1). Catalysed by argininosuccinate lyase / amino-acid N-acetyltransferase: argH (PNC201_15705).

Compounds on the reference map, across all species:
Ammonia; Pyruvate; L-Glutamate; 2-Oxoglutarate; Oxaloacetate; L-Alanine; Succinate; L-Aspartate; L-Glutamine; Fumarate; L-Asparagine; Citrate; Carbamoyl phosphate; Succinate semialdehyde; 4-Aminobutanoate; D-Glucosamine 6-phosphate; D-Aspartate; N-Carbamoyl-L-aspartate; 2-Oxoglutaramate; N-Acetyl-L-aspartate; 2-Oxosuccinamate; 5-Phosphoribosylamine; N-(L-Arginino)succinate; N6-(1,2-Dicarboxyethyl)-AMP; (S)-1-Pyrroline-5-carboxylate; N-Acetylaspartylglutamate; beta-Citryl-L-glutamate; N-Acetylaspartylglutamylglutamate

This pathway is Alanine, aspartate and glutamate metabolism - Pseudoalteromonas sp. NC201.
KEGG pathway psen00250
Class: Metabolism > Amino acid metabolism

Related pathways:
  Glycolysis / Gluconeogenesis; Citrate cycle (TCA cycle); Arginine biosynthesis; Purine metabolism; Pyrimidine metabolism; Glycine, serine and threonine metabolism; Monobactam biosynthesis; Lysine biosynthesis; Arginine and proline metabolism; Histidine metabolism; beta-Alanine metabolism; Cyanoamino acid metabolism; D-Amino acid metabolism; Glutathione metabolism; Amino sugar and nucleotide sugar metabolism; Pyruvate metabolism; Glyoxylate and dicarboxylate metabolism; Butanoate metabolism; C5-Branched dibasic acid metabolism; Nicotinate and nicotinamide metabolism; Pantothenate and CoA biosynthesis; Porphyrin metabolism; Nitrogen metabolism
